AGORA2 Bacillus mycoides CER074: Folate metabolism
Organism: Bacillus mycoides CER074
29 reactions and 43 genes.

1. 4-amino-4-deoxychorismate synthase, EC 2.6.1.85
   chorismate + L-glutamine => 4-amino-4-deoxychorismate + L-glutamate  (cytosol)
   Genes: 1053199.3.10_21.peg or 1053199.3.11_22.peg

2. 4-aminobenzoate synthase, EC 4.1.3.38
   4-amino-4-deoxychorismate => 4-Aminobenzoate + H+ + Pyruvate  (cytosol)
   Genes: 1053199.3.9.peg

3. dihydropteroate synthase, EC 2.5.1.15
   2-Amino-4-hydroxy-6-hydroxymethyl-7,8-dihydropteridine + 4-Aminobenzoate => Dihydropteroate + H2O  (cytosol)
   Genes: (WP_002130227.1 or IEY_RS00040) or (WP_002013437.1 or WP_002126437.1)

4. dihydrofolate synthase, EC 6.3.2.12
   ATP + Dihydropteroate + L-glutamate => ADP + 7,8-Dihydrofolate + H+ + phosphate  (cytosol)
   Genes: 1053199.3.1099_11_19.peg

5. dihydrofolate reductase, EC 1.5.1.3
   7,8-Dihydrofolate + NADP+ <=> Folate + NADPH  (cytosol)
   Genes: IEY_RS24010 or WP_000637202.1 or IEY_RS16550

6. Dihydrofolate Reductase, EC 1.5.1.3
   7,8-Dihydrofolate + H+ + NADPH <=> NADP+ + 5,6,7,8-Tetrahydrofolate  (cytosol)
   Genes: 1053199.3.3405_12.peg or 1053199.3.4953_12.peg or 1053199.3.8_16.peg

7. 5-Formyltetrahydrofolate:L-glutamate N-formiminotransferase
   5-formyltetrahydrofolate(2-) + L-glutamate <=> H+ + N-Formyl-L-glutamate + 5,6,7,8-Tetrahydrofolate  (cytosol)
   Genes: IEY_RS11955 or WP_002014498.1 or IEY_RS08390

8. TetrahydrofolateL-glutamate gamma-ligase (ADP-forming), EC 6.3.2.17
   ATP + L-glutamate + 5,6,7,8-Tetrahydrofolate => ADP + H+ + phosphate + Tetrahydrofolyl-[Glu](2)  (cytosol)
   Genes: 1053199.3.1099_11_19.peg

9. Formate-Tetrahydrofolate Ligase, EC 6.3.2.17
   ATP + Formate + 5,6,7,8-Tetrahydrofolate => 10-Formyltetrahydrofolate + ADP + phosphate  (cytosol)
   Genes: IEY_RS17105 or WP_002031556.1

10. Folylpolyglutamate Synthetase (10Fthf), EC 6.3.2.17
   10-Formyltetrahydrofolate + ATP + 4 L-glutamate => 10-formyltetrahydrofolate-[Glu](5) + ADP + 3 H2O + H+ + phosphate  (cytosol)
   Genes: IEY_RS05445 and IEY_RS05445

11. Methenyltetrahydrofolate Cyclohydrolase, EC 3.5.4.9
   H2O + 5,10-Methenyltetrahydrofolate <=> 10-Formyltetrahydrofolate + H+  (cytosol)
   Genes: (IEY_RS17105 or WP_002031556.1) or (IEY_RS06790 and IEY_RS06790)

12. Glutamate formiminotransferase (EC 2.1.2.5) @ Glutamate formyltransferase
   5-Formiminotetrahydrofolate + L-glutamate <=> N-Formimidoyl-L-glutamate + H+ + 5,6,7,8-Tetrahydrofolate  (cytosol)
   Genes: IEY_RS11955 or IEY_RS08390 or WP_002014498.1

13. Glycine Cleavage System, EC 2.1.2.10
   Glycine + NAD+ + 5,6,7,8-Tetrahydrofolate => CO2 + 5,10-Methylenetetrahydrofolate + NADH + Ammonium  (cytosol)
   Genes: WP_002124872.1 or IEY_RS25510

14. methylenetetrahydrofolate reductase NADPH2, EC 1.5.1.20
   5-Methyltetrahydrofolate + NADP+ <=> 2 H+ + 5,10-Methylenetetrahydrofolate + NADPH  (cytosol)
   Genes: IEY_RS06425

15. Methylenetetrahydrofolate Dehydrogenase (NADP), EC 1.5.1.5
   5,10-Methylenetetrahydrofolate + NADP+ <=> 5,10-Methenyltetrahydrofolate + NADPH  (cytosol)
   Genes: IEY_RS06790 and IEY_RS06790

16. aminomethyltransferase
   5-formyltetrahydrofolate(2-) + H+ <=> H2O + 5,10-Methenyltetrahydrofolate  (cytosol)
   Genes: IEY_RS25510 or WP_002124872.1

17. rxn03005
   N2-Formyl-N1-(5-phospho-D-ribosyl)glycinamide + 2 H+ + 5,6,7,8-Tetrahydrofolate <=> N1-(5-Phospho-D-ribosyl)glycinamide + H2O + 5,10-Methenyltetrahydrofolate  (cytosol)
   Genes: WP_002124872.1 or IEY_RS25510

18. dihydropteroate synthase, EC 2.5.1.15
   2-Amino-4-hydroxy-6-hydroxymethyl-7,8-dihydropteridine diphosphate + 4-Aminobenzoate => Dihydropteroate + Diphosphate  (cytosol)
   Genes: 1053199.3.8_16.peg

19. alkaline phosphatase (Dihydroneopterin), EC 3.1.3.1
   7,8-dihydroneopterin 3-triphosphate(4-) + 3 H2O => Dihydroneopterin + 2 H+ + 3 phosphate  (cytosol)
   Genes: WP_002128275.1 or WP_000435001.1 or WP_002128489.1 or WP_002129815.1 or IEY_RS05990 or WP_002034486.1 or WP_002029574.1 or WP_002030031.1 or WP_002129171.1 or IEY_RS11270

20. dihydroneopterin aldolase, EC 4.1.2.25
   Dihydroneopterin => 2-Amino-4-hydroxy-6-hydroxymethyl-7,8-dihydropteridine + glycolaldehyde  (cytosol)
   Genes: 1053199.3.7_7.peg

21. 2-amino-4-hydroxy-6-hydroxymethyldihydropteridine diphosphokinase, EC 2.7.6.3
   2-Amino-4-hydroxy-6-hydroxymethyl-7,8-dihydropteridine + ATP => 2-Amino-4-hydroxy-6-hydroxymethyl-7,8-dihydropteridine diphosphate + AMP + H+  (cytosol)
   Genes: 1053199.3.6.peg

22. Meso-diaminopimelate D-dehydrogenase, EC 1.4.1.16
   meso-2,6-Diaminoheptanedioate + H2O + NADP+ <=> H+ + L-2-Amino-6-oxopimelate + NADPH + Ammonium  (cytosol)
   Genes: 1053199.3.4166.peg

23. Dihydroneopterin triphosphate pyrophosphatase, EC 3.6.1.-
   7,8-dihydroneopterin 3-triphosphate(4-) + H2O => Dihydroneopterin monophosphate + H+ + Diphosphate  (cytosol)

24. Dihydroneopterin monophosphate dephosphorylase, EC 3.6.1.-
   Dihydroneopterin monophosphate + H2O => Dihydroneopterin + phosphate  (cytosol)

25. 5-Formethyltetrahydrofolate Cyclo-Ligase, EC 6.3.3.2
   5-formyltetrahydrofolate(2-) + ATP => ADP + 5,10-Methenyltetrahydrofolate + phosphate  (cytosol)
   Genes: WP_002129024.1 or WP_002015142.1 or IEY_RS06375

26. GTP 7, 8-8, 9-Dihydrolase, EC 3.5.4.16
   GTP + H2O => Formamidopyrimidine nucleoside triphosphate  (cytosol)
   Genes: IEY_RS19725 or (WP_002127945.1 or IEY_RS12780)

27. Formamidopyrimidine Nucleoside Triphosphate 7, 8-8, 9-Dihydrolase, EC 3.5.4.16
   Formamidopyrimidine nucleoside triphosphate + H2O => 2,5-Diaminopyrimidine nucleoside triphosphate + Formate + H+  (cytosol)
   Genes: IEY_RS19725 or (WP_002127945.1 or IEY_RS12780)

28. GTP 7, 8-8, 9-Dihydrolase, EC 3.5.4.16
   2,5-Diaminopyrimidine nucleoside triphosphate => 2,5-Diamino-6-(5-triphosphoryl-3,4-trihydroxy-2-oxopentyl)- amino-4-oxopyrimidine  (cytosol)
   Genes: IEY_RS19725 or (WP_002127945.1 or IEY_RS12780)

29. 2-Amino-4-Hydroxy-6- (Erythro-1, 2, 3-Trihydroxypropyl) Dihydropteridine Triphosphate 7, 8-8, 9-Dihydrolase, EC 3.5.4.16
   7,8-dihydroneopterin 3-triphosphate(4-) + H2O => 2,5-Diamino-6-(5-triphosphoryl-3,4-trihydroxy-2-oxopentyl)- amino-4-oxopyrimidine  (cytosol)
   Genes: IEY_RS19725 or (WP_002127945.1 or IEY_RS12780)

Genes: IEY_RS11955, WP_002014498.1, IEY_RS08390, 1053199.3.9.peg, 1053199.3.10_21.peg, 1053199.3.11_22.peg, WP_002128275.1, WP_000435001.1, WP_002128489.1, WP_002129815.1, IEY_RS05990, WP_002034486.1, WP_002029574.1, WP_002030031.1, WP_002129171.1, IEY_RS11270, 1053199.3.4166.peg, IEY_RS24010, WP_000637202.1, IEY_RS16550, 1053199.3.3405_12.peg, 1053199.3.4953_12.peg, 1053199.3.8_16.peg, 1053199.3.1099_11_19.peg, 1053199.3.7_7.peg, WP_002130227.1, IEY_RS00040, WP_002013437.1, WP_002126437.1, IEY_RS25510, WP_002124872.1, IEY_RS05445, WP_002129024.1, WP_002015142.1, IEY_RS06375, IEY_RS17105, WP_002031556.1, 1053199.3.6.peg, IEY_RS06425, IEY_RS06790, IEY_RS19725, WP_002127945.1, IEY_RS12780